Cell Envelope Biosynthesis in Mobiluncus mulieris ATCC 35243
Subsystem of EMBL GEMs Mobiluncus mulieris ATCC 35243, a genome-scale metabolic model of Mobiluncus mulieris ATCC 35243. It holds 46 reactions and 26 genes.
The model file names no subsystems; reactions are grouped by the subsystem or pathway that their identifiers have in BiGG, VMH, KEGG or MetaCyc, so a group may be only a fragment of its pathway.

reaction | equation | compartment | EC | gene rule | PMID
D-alanine-D-alanine ligase (reversible) | 2 D-Alanine + ATP <=> ADP + D-Alanyl-D-alanine + H+ + Phosphate | cytosol | 6.3.2.4 | WP_004011815.1 | -
UDP-N-acetylmuramoyl-L-alanyl-D-glutamyl-meso-2,6-diaminopimeloyl-D-alanyl-D-alanine synthetase | D-Alanyl-D-alanine + ATP + UDP-N-acetylmuramoyl-L-alanyl-D-gamma-glutamyl-meso-2,6-diaminopimelate => ADP + H+ + Phosphate + UDP-N-acetylmuramoyl-L-alanyl-D-glutamyl-meso-2,6-diaminopimeloyl-D-alanyl-D-alanine | cytosol | 6.3.2.10 | F4555_RS05195 [WP_004017847_1] | -
Phospho-N-acetylmuramoyl-pentapeptide-transferase (meso-2,6-diaminopimelate) | Undecaprenyl phosphate + UDP-N-acetylmuramoyl-L-alanyl-D-glutamyl-meso-2,6-diaminopimeloyl-D-alanyl-D-alanine => Undecaprenyl-diphospho-N-acetylmuramoyl-L-alanyl-D-glutamyl-meso-2,6-diaminopimeloyl-D-alanyl-D-alanine + UMP | cytosol | 2.7.8.13 | mraY [WP_004012213_1] | -
UDP-N-acetylglucosamine-N-acetylmuramyl-(pentapeptide)pyrophosphoryl-undecaprenol N-acetylglucosamine transferase | UDP-N-acetyl-D-glucosamine + Undecaprenyl-diphospho-N-acetylmuramoyl-L-alanyl-D-glutamyl-meso-2,6-diaminopimeloyl-D-alanyl-D-alanine => H+ + Undecaprenyl-diphospho-N-acetylmuramoyl-(N-acetylglucosamine)-L-ala-D-glu-meso-2,6-diaminopimeloyl-D-ala-D-ala + UDP | cytosol | 2.4.1.227 | WP_004012216.1 | -
PBP substrate translocator | Undecaprenyl-diphospho-N-acetylmuramoyl-(N-acetylglucosamine)-L-ala-D-glu-meso-2,6-diaminopimeloyl-D-ala-D-ala [cytosol] <=> Undecaprenyl-diphospho-N-acetylmuramoyl-(N-acetylglucosamine)-L-ala-D-glu-meso-2,6-diaminopimeloyl-D-ala-D-ala [extracellular space] | several | - | - | -
Fatty-acid-CoA thioesterase (octadecenoate) | H2O + Octadecenoyl-CoA (n-C18:1CoA) => Coenzyme A + H+ + Octadecenoate (n-C18:1) | cytosol | - | - | -
Fatty-acid-CoA ligase (decanoate transport via vectoral Co-A coupling) | ATP [cytosol] + Coenzyme A [cytosol] + Decanoate (n-C10:0) [periplasm] + H+ [periplasm] => AMP [cytosol] + Decanoyl-CoA (n-C10:0CoA) [cytosol] + H+ [cytosol] + Diphosphate [cytosol] | several | - | WP_004012200.1 or WP_004012699.1 | -
Fatty-acid-CoA ligase (dodecanoate transport via vectoral Co-A coupling) | ATP [cytosol] + Coenzyme A [cytosol] + Dodecanoate (n-C12:0) [periplasm] + H+ [periplasm] => AMP [cytosol] + Dodecanoyl-CoA (n-C12:0CoA) [cytosol] + H+ [cytosol] + Diphosphate [cytosol] | several | - | WP_004012200.1 or WP_004012699.1 | -
Fatty-acid-CoA thioesterase (dodecanoate) | Dodecanoyl-CoA (n-C12:0CoA) + H2O => Coenzyme A + Dodecanoate (n-C12:0) + H+ | cytosol | 3.1.2.2 | - | -
Fatty-acid-CoA ligase (tetradecanoate transport via vectoral Co-A coupling) | ATP [cytosol] + Coenzyme A [cytosol] + H+ [periplasm] + Tetradecanoate (n-C14:0) [periplasm] => AMP [cytosol] + H+ [cytosol] + Diphosphate [cytosol] + Tetradecanoyl-CoA (n-C14:0CoA) [cytosol] | several | - | WP_004012200.1 or WP_004012699.1 | -
Fatty-acid-CoA thioesterase (tetradecanoate) | H2O + Tetradecanoyl-CoA (n-C14:0CoA) => Coenzyme A + H+ + Tetradecanoate (n-C14:0) | cytosol | 3.1.2.2 | - | -
Fatty-acid-CoA ligase (tetradecenoate transport via vectoral Co-A coupling) | ATP [cytosol] + Coenzyme A [cytosol] + H+ [periplasm] + Tetradecenoate (n-C14:1) [periplasm] => AMP [cytosol] + H+ [cytosol] + Diphosphate [cytosol] + Tetradecenoyl-CoA (n-C14:1CoA) [cytosol] | several | - | WP_004012200.1 or WP_004012699.1 | -
Fatty-acid-CoA thioesterase (tetradecenoate) | H2O + Tetradecenoyl-CoA (n-C14:1CoA) => Coenzyme A + H+ + Tetradecenoate (n-C14:1) | cytosol | - | - | -
Fatty-acid-CoA ligase (hexadecanoate transport via vectoral Co-A coupling) | ATP [cytosol] + Coenzyme A [cytosol] + H+ [periplasm] + Hexadecanoate (n-C16:0) [periplasm] => AMP [cytosol] + H+ [cytosol] + Palmitoyl-CoA (n-C16:0CoA) [cytosol] + Diphosphate [cytosol] | several | - | WP_004012200.1 or WP_004012699.1 | -
Fatty-acid-CoA thioesterase (hexadecanoate) | H2O + Palmitoyl-CoA (n-C16:0CoA) => Coenzyme A + H+ + Hexadecanoate (n-C16:0) | cytosol | 3.1.2.22 | - | -
Acyl-[acyl-carrier-protein] synthetase  (n-C16:0) | Acyl carrier protein + ATP + Hexadecanoate (n-C16:0) => AMP + Palmitoyl-ACP (n-C16:0ACP) + Diphosphate | cytosol | 6.2.1.20 | - | -
Fatty-acid-CoA ligase (hexadecenoate transport via vectoral Co-A coupling) | ATP [cytosol] + Coenzyme A [cytosol] + H+ [periplasm] + Hexadecenoate (n-C16:1) [periplasm] => AMP [cytosol] + H+ [cytosol] + Hexadecenoyl-CoA (n-C16:1CoA) [cytosol] + Diphosphate [cytosol] | several | - | WP_004012200.1 or WP_004012699.1 | -
Fatty-acid-CoA thioesterase (hexadecenoate) | H2O + Hexadecenoyl-CoA (n-C16:1CoA) => Coenzyme A + H+ + Hexadecenoate (n-C16:1) | cytosol | - | - | -
Acyl-[acyl-carrier-protein] synthetase  (n-C16:1) | Acyl carrier protein + ATP + Hexadecenoate (n-C16:1) => AMP + Cis-hexadec-9-enoyl-[acyl-carrier protein] (n-C16:1) + Diphosphate | cytosol | - | - | -
Fatty-acid-CoA ligase (octadecanoate transport via vectoral Co-A coupling) | ATP [cytosol] + Coenzyme A [cytosol] + H+ [periplasm] + Octadecanoate (n-C18:0) [periplasm] => AMP [cytosol] + H+ [cytosol] + Diphosphate [cytosol] + Stearoyl-CoA (n-C18:0CoA) [cytosol] | several | - | WP_004012200.1 or WP_004012699.1 | -
Fatty-acid-CoA thioesterase (octadecanoate) | H2O + Stearoyl-CoA (n-C18:0CoA) => Coenzyme A + H+ + Octadecanoate (n-C18:0) | cytosol | 3.1.2.2 | - | -
Fatty-acid-CoA ligase (hexanoate transport via vectoral Co-A coupling) | ATP [cytosol] + Coenzyme A [cytosol] + H+ [periplasm] + Hexanoate (n-C6:0) [periplasm] => AMP [cytosol] + H+ [cytosol] + Hexanoyl-CoA (n-C6:0CoA) [cytosol] + Diphosphate [cytosol] | several | - | WP_004012200.1 or WP_004012699.1 | -
Fatty-acid-CoA thioesterase (hexanoate) | H2O + Hexanoyl-CoA (n-C6:0CoA) => Coenzyme A + H+ + Hexanoate (n-C6:0) | cytosol | - | - | -
Fatty-acid-CoA ligase (octanoate transport via vectoral Co-A coupling) | ATP [cytosol] + Coenzyme A [cytosol] + H+ [periplasm] + Octanoate (n-C8:0) [periplasm] => AMP [cytosol] + H+ [cytosol] + Octanoyl-CoA (n-C8:0CoA) [cytosol] + Diphosphate [cytosol] | several | - | WP_004012200.1 or WP_004012699.1 | -
Glucosamine-1-phosphate N-acetyltransferase | Acetyl-CoA + D-Glucosamine 1-phosphate => N-Acetyl-D-glucosamine 1-phosphate + Coenzyme A + H+ | cytosol | 2.3.1.157 | F4555_RS05580 [WP_004012130_1] or glmU [WP_004013284_1] | -
UDP-N-acetylglucosamine diphosphorylase | N-Acetyl-D-glucosamine 1-phosphate + H+ + UTP => Diphosphate + UDP-N-acetyl-D-glucosamine | cytosol | 2.7.7.23 | F4555_RS05580 [WP_004012130_1] or glmU [WP_004013284_1] | -
UDP-N-acetylglucosamine 1-carboxyvinyltransferase | Phosphoenolpyruvate + UDP-N-acetyl-D-glucosamine => Phosphate + UDP-N-acetyl-3-O-(1-carboxyvinyl)-D-glucosamine | cytosol | 2.5.1.7 | WP_004011812.1 | -
UDP-N-acetylenolpyruvoylglucosamine reductase | H+ + Nicotinamide adenine dinucleotide phosphate - reduced + UDP-N-acetyl-3-O-(1-carboxyvinyl)-D-glucosamine => Nicotinamide adenine dinucleotide phosphate + UDP-N-acetylmuramate | cytosol | 1.3.1.98 | WP_004011635.1 | -
UDP-N-acetylmuramoyl-L-alanine synthetase | L-Alanine + ATP + UDP-N-acetylmuramate => ADP + H+ + Phosphate + UDP-N-acetylmuramoyl-L-alanine | cytosol | 6.3.2.8 | murC [WP_004015712_1] | -
UDP-N-acetylmuramoyl-L-alanyl-D-glutamate synthetase | ATP + D-Glutamate + UDP-N-acetylmuramoyl-L-alanine => ADP + H+ + Phosphate + UDP-N-acetylmuramoyl-L-alanyl-D-glutamate | cytosol | 6.3.2.9 | WP_004012214.1 | -
UDP-N-acetylmuramoyl-L-alanyl-D-glutamyl-meso-2,6-diaminopimelate synthetase | Meso-2,6-Diaminoheptanedioate + ATP + UDP-N-acetylmuramoyl-L-alanyl-D-glutamate => ADP + H+ + Phosphate + UDP-N-acetylmuramoyl-L-alanyl-D-gamma-glutamyl-meso-2,6-diaminopimelate | cytosol | 6.3.2.13 | WP_004012211.1 or WP_004013323.1 | -
Alpha-D-glucose cytidylyltransferase | CTP + D-Glucose 1-phosphate + H+ <=> Diphosphate + CDP-glucose | cytosol | 2.7.7.33 | - | -
CDP glucose 4 6 dehydratase | CDP-glucose => H2O + CDP-4-dehydro-6-deoxy-D-glucose | cytosol | 4.2.1.45 | - | -
CDP 4 dehydro 6 deoxyglucose reductase | H+ + Nicotinamide adenine dinucleotide - reduced + CDP-4-dehydro-6-deoxy-D-glucose => H2O + Nicotinamide adenine dinucleotide + CDP-4-dehydro-3-6-dideoxy-D-glucose | cytosol | - | - | -
CDP abequose synthase | H+ + Nicotinamide adenine dinucleotide - reduced + CDP-4-dehydro-3-6-dideoxy-D-glucose => Nicotinamide adenine dinucleotide + CDP-abequose | cytosol | - | - | -
Glucose-1-phosphate thymidylyltransferase | DTTP + D-Glucose 1-phosphate + H+ => DTDPglucose + Diphosphate | cytosol | 2.7.7.24 | WP_004012151.1 or WP_004012158.1 | -
DTDPglucose 4,6-dehydratase | DTDPglucose => DTDP-4-dehydro-6-deoxy-D-glucose + H2O | cytosol | 4.2.1.46 | rfbB [WP_004012156_1] | -
DTDP-4-dehydrorhamnose 3,5-epimerase | DTDP-4-dehydro-6-deoxy-D-glucose => DTDP-4-dehydro-6-deoxy-L-mannose | cytosol | 5.1.3.13 | WP_004012141.1 | -
DTDP-4-dehydrorhamnose reductase | DTDP-4-dehydro-6-deoxy-L-mannose + H+ + Nicotinamide adenine dinucleotide phosphate - reduced => DTDP-L-rhamnose + Nicotinamide adenine dinucleotide phosphate | cytosol | 1.1.1.133 | WP_004012157.1 | -
UTP-glucose-1-phosphate uridylyltransferase (irreversible) | D-Glucose 1-phosphate + H+ + UTP => Diphosphate + UDPglucose | cytosol | 2.7.7.9 | WP_004013307.1 | -
Glutamine-fructose-6-phosphate transaminase | D-Fructose 6-phosphate + L-Glutamine => D-Glucosamine 6-phosphate + L-Glutamate | cytosol | 2.6.1.16 | WP_004013052.1 | -
Phosphoglucosamine mutase | D-Glucosamine 1-phosphate <=> D-Glucosamine 6-phosphate | cytosol | 5.4.2.10 | glmM [WP_004013082_1] or pgm [WP_004013419_1] | -
Glutamate racemase | D-Glutamate <=> L-Glutamate | cytosol | 5.1.1.3 | murI [WP_004012723_1] | -
Mannose-1-phosphate guanylyltransferase (GDP) | GDP + H+ + D-Mannose 1-phosphate => GDP-D-mannose + Phosphate | cytosol | 2.7.7.22 | WP_004012819.1 | -
O-antigen Acetyl-Transferase | Acetyl-CoA + Undecaprenyl diphosphate galactose-rhamnose-mannose-abequose => Coenzyme A + Undecaprenyl diphosphate galactose-rhamnose-mannose-abequose-acetyl | cytosol | - | - | -
Undecaprenyl-diphosphatase | H2O + Undecaprenyl diphosphate => H+ + Phosphate + Undecaprenyl phosphate | cytosol | - | WP_004013299.1 | -